One subsystem of AGORA2 Enterococcus faecium HF50215, a genome-scale metabolic model of Enterococcus faecium HF50215, version 2.01: 7 reactions and 6 genes.

reaction | equation | compartment | EC | gene rule | PMID
DCMP Deaminase | dCMP + H2O + H+ <-> dUMP + Ammonium | cytosol | 3.5.4.12 | SSG_RS10620 | -
Deoxycytidine Deaminase | Deoxycytidine + H2O + H+ -> Deoxyuridine + Ammonium | cytosol | 3.5.4.5 | SSG_RS03840 | -
NAD dependent dihydoorotic acid dehydrogenase | (S)-dihydroorotate + NAD+ -> H+ + NADH + Orotate | cytosol | - | 1157485.3.2232_11.peg or 1157485.3.2233_10.peg | -
DUTP Diphosphatase | dUTP + H2O -> dUMP + H+ + Diphosphate | cytosol | 3.6.1.-, 3.6.1.23, 3.6.1.9 | SSG_RS14960 | -
Cytidine Deaminase | Cytidine + H2O + H+ -> Ammonium + Uridine | cytosol | 3.5.4.5 | SSG_RS03840 | -
Pyrimidine-Nucleoside Phosphorylase (Uracil) | phosphate + Uridine <-> alpha-D-Ribose 1-phosphate + uracil | cytosol | 2.4.2.2, 2.4.2.3 | SSG_RS03830 | -
pyrimidine nucleoside phosphorylase cytosine | cytosine + alpha-D-Ribose 1-phosphate <-> Cytidine + phosphate | cytosol | 2.4.2.2 | SSG_RS03830 | -

Subsystem: Pyrimidine catabolism